KBase model GCF_000007005.1: Methane metabolism
Organism: Saccharolobus solfataricus P2
4 reactions and 7 genes.
The model file names no subsystems; reactions are grouped by the subsystem or pathway that their identifiers have in BiGG, VMH, KEGG or MetaCyc, so a group may be only a fragment of its pathway.

- H2O + D-fructose-1,6-bisphosphate → Phosphate + D-fructose-6-phosphate in the cytosol. D-Fructose-1,6-bisphosphate 1-phosphohydrolase (EC 3.1.3.11), encoded by fbp. KEGG R00762.
- D-arabino-6-Phospho-hex-3-ulose ⇌ D-fructose-6-phosphate in the cytosol. D-arabino-hex-3-ulose-6-phosphate isomerase (EC 5.3.1.27), encoded by hxlB. KEGG R05339.
- H+ + CoM-S-S-CoB + Dihydromethanophenazine → CoM + HTP + Methanophenazine in the cytosol. Coenzyme B:coenzyme M:methanophenazine oxidoreductase (EC 1.8.98.1), encoded by (SSO_RS05580 and SSO_RS05600) or (SSO_RS05595 and SSO_RS05575) or SSO_RS05585. KEGG R04540.
- Formaldehyde + D-Xylulose5-phosphate → Glyceraldehyde3-phosphate + Glycerone in the cytosol. D-Xylulose-5-phosphate:formaldehyde glycolaldehydetransferase (EC 2.2.1.3), no gene assigned. KEGG R01440.

Genes: fbp, SSO_RS05580, SSO_RS05600, SSO_RS05595, SSO_RS05575, SSO_RS05585, hxlB